Sphingolipid metabolism in Tetrapisispora phaffii (strain ATCC 24235 / CBS 4417 / NBRC 1672 / NRRL Y-8282 / UCD 70-5)
Subsystem of Path2Models BMID000000142237, a genome-scale metabolic model of Tetrapisispora phaffii (strain ATCC 24235 / CBS 4417 / NBRC 1672 / NRRL Y-8282 / UCD 70-5). It holds 12 reactions and 11 genes.
The model assigns no subsystems; reactions are grouped by the KEGG pathway of their KEGG reaction, so a group may be only a fragment of its pathway. Arrows are two-way because the pipeline did not curate directions.

1. acyl-CoA: phytosphingosine N-acyltransferase, EC 2.3.1.24
   CoA + N-acyl-4-hydroxysphinganine ⇌ acyl-CoA + 4-hydroxysphinganine  (intracellular)
   Genes: TPHA0C04030 [TPHA_0C04030] or TPHA0G03260 [TPHA_0G03260]
   KEGG R06527

2. acyl-CoA:sphingosine N-acyltransferase, EC 2.3.1.24
   H(+) + CoA + N-acyl-sphinganine ⇌ sphinganine + acyl-CoA  (intracellular)
   Genes: TPHA0C04030 [TPHA_0C04030] or TPHA0G03260 [TPHA_0G03260]
   KEGG R06517

3. N-acylsphingosine amidohydrolase, EC 3.5.1.23
   H2O + N-acyl-sphinganine ⇌ sphinganine + fatty acid anion  (intracellular)
   Genes: TPHA0I01790 [TPHA_0I01790] or TPHA0L01840 [TPHA_0L01840]
   KEGG R06518

4. Phytoceramide amidohydrolase, EC 3.5.1.23
   H2O + N-acyl-4-hydroxysphinganine ⇌ fatty acid anion + 4-hydroxysphinganine  (intracellular)
   Genes: TPHA0C04030 [TPHA_0C04030] or TPHA0G03260 [TPHA_0G03260]
   KEGG R06528

5. Sphinganine, NADPH: oxygen oxidoreductase (4-hydroxylating), EC 1.14.-.-, 1.14.13.169
   H2O + NADP(+) + 4-hydroxysphinganine ⇌ H(+) + sphinganine + dioxygen + NADPH  (intracellular)
   Genes: SUR2 [TPHA_0E01350]
   KEGG R06525

6. Dihydroceramide, NADPH: oxygen oxidoreductase (4-hydroxylating)
   H2O + NADP(+) + N-acyl-4-hydroxysphinganine ⇌ H(+) + dioxygen + NADPH + N-acyl-sphinganine  (intracellular)
   Genes: SUR2 [TPHA_0E01350]
   KEGG R06526

7. Sphinganine:NADP+ 3-oxidoreductase, EC 1.1.1.102
   H(+) + 3-dehydro-D-sphinganine + NADPH ⇌ sphinganine + NADP(+)  (intracellular)
   Genes: TSC10 [TPHA_0O01500]
   KEGG R02978

8. ATP:sphinganine 1-phosphotransferase, EC 2.7.1.91
   H(+) + (2S,3R)-2-azaniumyl-3-hydroxyoctadecyl phosphate + ADP ⇌ ATP + sphinganine  (intracellular)
   Genes: TPHA0F02490 [TPHA_0F02490] or TPHA0J00530 [TPHA_0J00530]
   KEGG R02976

9. Palmitoyl-CoA:L-serine C-palmitoyltransferase (decarboxylating), EC 2.3.1.50
   H(+) + L-serine + palmitoyl-CoA ⇌ CoA + CO(2) + 3-dehydro-D-sphinganine  (intracellular)
   Genes: LCB1 [TPHA_0A05510] or LCB2 [TPHA_0D04270]
   KEGG R01281

10. Sphinganine-1-phosphate pamlmitaldehyde-lyase, EC 4.1.2.27
   (2S,3R)-2-azaniumyl-3-hydroxyoctadecyl phosphate ⇌ phosphoethanolamine + hexadecanal  (intracellular)
   Genes: DPL1 [TPHA_0D01840]
   KEGG R02464

11. sphingosine-1-phosphate palmitaldehyde-lyase (phosphoethanolamine-forming), EC 4.1.2.-, 4.1.2.27
   trans-hexadec-2-enal + phosphoethanolamine ⇌ sphingosine 1-phosphate  (intracellular)
   Genes: DPL1 [TPHA_0D01840]
   KEGG R06516

12. ATP:sphingosine 1-phosphotransferase, EC 2.7.1.91
   H(+) + sphingosine 1-phosphate + ADP ⇌ sphingosine(1+) + ATP  (intracellular)
   Genes: TPHA0F02490 [TPHA_0F02490] or TPHA0J00530 [TPHA_0J00530]
   KEGG R01926

Genes: TPHA0I01790, TPHA0L01840, TPHA0C04030, TPHA0G03260, SUR2, LCB1, LCB2, TSC10, TPHA0F02490, TPHA0J00530, DPL1